Valine, leucine, and isoleucine metabolism in Jonquetella anthropi DSM 22815
Subsystem of EMBL GEMs Jonquetella anthropi DSM 22815, a genome-scale metabolic model of Jonquetella anthropi DSM 22815. It holds 4 reactions and 1 gene.
The model file names no subsystems; reactions are grouped by the subsystem or pathway that their identifiers have in BiGG, VMH, KEGG or MetaCyc, so a group may be only a fragment of its pathway.

1. Isoleucine transaminase (ILETA), EC 2.6.1.42
   2-Oxoglutarate + L-Isoleucine <=> (S)-3-Methyl-2-oxopentanoate + L-Glutamate  (cytosol)
   Genes: WP_008523310.1

2. Leucine transaminase (LEUTA), EC 2.6.1.67
   2-Oxoglutarate + L-Leucine <=> 4-Methyl-2-oxopentanoate + L-Glutamate  (cytosol)
   Genes: WP_008523310.1

3. Leucine transaminase (irreversible) (LEUTAi), EC 2.6.1.67
   4-Methyl-2-oxopentanoate + L-Glutamate => 2-Oxoglutarate + L-Leucine  (cytosol)

4. Valine transaminase (VALTA), EC 2.6.1.6
   2-Oxoglutarate + L-Valine <=> 3-Methyl-2-oxobutanoate + L-Glutamate  (cytosol)
   Genes: WP_008523310.1